Pathway: Metabolic pathways - Virgibacillus natechei (part 1 of 5)
KEGG pathway vnt01100
Organism: Virgibacillus natechei (Prokaryotes > Bacteria > Bacilli > Virgibacillus)
Genes are placed on KEGG's reference pathway by orthology. The organism may not use every step.
Only part of this genome's gene assignments is listed here.
Class: Pathway map

Fatty acid biosynthesis, elongation (module M00083, complete in this genome)
1. Acetyl-[acyl-carrier protein] + Malonyl-[acyl-carrier protein] <=> Acetoacetyl-[acp]. Acetyl-[acyl-carrier protein] + Malonyl-[acyl-carrier protein] <=> Acetoacetyl-[acp] + CO2 + Acyl-carrier protein (R04355, EC 2.3.1.179). Catalysed by 3-oxoacyl-[acyl-carrier-protein] synthase II: fabF (OLD84_07315).
2. Acetoacetyl-[acp] <=> (3R)-3-Hydroxybutanoyl-[acyl-carrier protein]. (3R)-3-Hydroxybutanoyl-[acyl-carrier protein] + NADP+ <=> Acetoacetyl-[acp] + NADPH + H+ (R04533, EC 1.1.1.100). Catalysed by 3-oxoacyl-[acyl-carrier protein] reductase: fabG (OLD84_14325).
3. (3R)-3-Hydroxybutanoyl-[acyl-carrier protein] <=> But-2-enoyl-[acyl-carrier protein]. (3R)-3-Hydroxybutanoyl-[acyl-carrier protein] <=> But-2-enoyl-[acyl-carrier protein] + H2O (R04428, EC 4.2.1.59). Catalysed by 3-hydroxyacyl-[acyl-carrier-protein] dehydratase: fabZ (OLD84_16970).
4. But-2-enoyl-[acyl-carrier protein] <=> Butyryl-[acp]. Butyryl-[acp] + NAD+ <=> But-2-enoyl-[acyl-carrier protein] + NADH + H+ (R04429, EC 1.3.1.9). Catalysed by enoyl-[acyl-carrier protein] reductase I: fabI (OLD84_01900). Alternatively: Butyryl-[acp] + NADP+ <=> But-2-enoyl-[acyl-carrier protein] + NADPH + H+ (R04430, EC 1.3.1.10). Catalysed by enoyl-[acyl-carrier protein] reductase I: fabI.
5. Butyryl-[acp] + Malonyl-[acyl-carrier protein] <=> 3-Oxohexanoyl-[acp]. Butyryl-[acp] + Malonyl-[acyl-carrier protein] <=> 3-Oxohexanoyl-[acp] + CO2 + Acyl-carrier protein (R04952, EC 2.3.1.179). Catalysed by 3-oxoacyl-[acyl-carrier-protein] synthase II: fabF.
6. 3-Oxohexanoyl-[acp] <=> (3R)-3-Hydroxyhexanoyl-[acyl-carrier protein]. (3R)-3-Hydroxyhexanoyl-[acyl-carrier protein] + NADP+ <=> 3-Oxohexanoyl-[acp] + NADPH + H+ (R04953, EC 1.1.1.100). Catalysed by 3-oxoacyl-[acyl-carrier protein] reductase: fabG.
7. (3R)-3-Hydroxyhexanoyl-[acyl-carrier protein] <=> trans-Hex-2-enoyl-[acp]. (3R)-3-Hydroxyhexanoyl-[acyl-carrier protein] <=> trans-Hex-2-enoyl-[acp] + H2O (R04954, EC 4.2.1.59). Catalysed by 3-hydroxyacyl-[acyl-carrier-protein] dehydratase: fabZ.
8. trans-Hex-2-enoyl-[acp] <=> Hexanoyl-[acp]. Hexanoyl-[acp] + NAD+ <=> trans-Hex-2-enoyl-[acp] + NADH + H+ (R04955, EC 1.3.1.9). Catalysed by enoyl-[acyl-carrier protein] reductase I: fabI. Alternatively: Hexanoyl-[acp] + NADP+ <=> trans-Hex-2-enoyl-[acp] + NADPH + H+ (R04956, EC 1.3.1.10). Catalysed by enoyl-[acyl-carrier protein] reductase I: fabI.
9. Hexanoyl-[acp] + Malonyl-[acyl-carrier protein] <=> 3-Oxooctanoyl-[acp]. Hexanoyl-[acp] + Malonyl-[acyl-carrier protein] <=> 3-Oxooctanoyl-[acp] + CO2 + Acyl-carrier protein (R04957, EC 2.3.1.179). Catalysed by 3-oxoacyl-[acyl-carrier-protein] synthase II: fabF.
10. 3-Oxooctanoyl-[acp] <=> (3R)-3-Hydroxyoctanoyl-[acyl-carrier protein]. (3R)-3-Hydroxyoctanoyl-[acyl-carrier protein] + NADP+ <=> 3-Oxooctanoyl-[acp] + NADPH + H+ (R04536, EC 1.1.1.100). Catalysed by 3-oxoacyl-[acyl-carrier protein] reductase: fabG.
11. (3R)-3-Hydroxyoctanoyl-[acyl-carrier protein] <=> trans-Oct-2-enoyl-[acp]. (3R)-3-Hydroxyoctanoyl-[acyl-carrier protein] <=> trans-Oct-2-enoyl-[acp] + H2O (R04537, EC 4.2.1.59). Catalysed by 3-hydroxyacyl-[acyl-carrier-protein] dehydratase: fabZ.
12. trans-Oct-2-enoyl-[acp] <=> Octanoyl-[acp]. Octanoyl-[acp] + NAD+ <=> trans-Oct-2-enoyl-[acp] + NADH + H+ (R04958, EC 1.3.1.9). Catalysed by enoyl-[acyl-carrier protein] reductase I: fabI. Alternatively: Octanoyl-[acp] + NADP+ <=> trans-Oct-2-enoyl-[acp] + NADPH + H+ (R04959, EC 1.3.1.10). Catalysed by enoyl-[acyl-carrier protein] reductase I: fabI.
13. Octanoyl-[acp] + Malonyl-[acyl-carrier protein] <=> 3-Oxodecanoyl-[acp]. Octanoyl-[acp] + Malonyl-[acyl-carrier protein] <=> 3-Oxodecanoyl-[acp] + CO2 + Acyl-carrier protein (R04960, EC 2.3.1.179). Catalysed by 3-oxoacyl-[acyl-carrier-protein] synthase II: fabF.
14. 3-Oxodecanoyl-[acp] <=> (3R)-3-Hydroxydecanoyl-[acyl-carrier protein]. (3R)-3-Hydroxydecanoyl-[acyl-carrier protein] + NADP+ <=> 3-Oxodecanoyl-[acp] + NADPH (R04534, EC 1.1.1.100). Catalysed by 3-oxoacyl-[acyl-carrier protein] reductase: fabG.
15. (3R)-3-Hydroxydecanoyl-[acyl-carrier protein] <=> trans-Dec-2-enoyl-[acp]. (3R)-3-Hydroxydecanoyl-[acyl-carrier protein] <=> trans-Dec-2-enoyl-[acp] + H2O (R04535, EC 4.2.1.59). Catalysed by 3-hydroxyacyl-[acyl-carrier-protein] dehydratase: fabZ.
16. trans-Dec-2-enoyl-[acp] <=> Decanoyl-[acp]. Decanoyl-[acp] + NAD+ <=> trans-Dec-2-enoyl-[acp] + NADH + H+ (R04961, EC 1.3.1.9). Catalysed by enoyl-[acyl-carrier protein] reductase I: fabI. Alternatively: Decanoyl-[acp] + NADP+ <=> trans-Dec-2-enoyl-[acp] + NADPH + H+ (R04962, EC 1.3.1.10). Catalysed by enoyl-[acyl-carrier protein] reductase I: fabI.
17. Decanoyl-[acp] + Malonyl-[acyl-carrier protein] <=> 3-Oxododecanoyl-[acp]. Decanoyl-[acp] + Malonyl-[acyl-carrier protein] <=> 3-Oxododecanoyl-[acp] + CO2 + Acyl-carrier protein (R04963, EC 2.3.1.179). Catalysed by 3-oxoacyl-[acyl-carrier-protein] synthase II: fabF.
18. 3-Oxododecanoyl-[acp] <=> (3R)-3-Hydroxydodecanoyl-[acyl-carrier protein]. (3R)-3-Hydroxydodecanoyl-[acyl-carrier protein] + NADP+ <=> 3-Oxododecanoyl-[acp] + NADPH + H+ (R04964, EC 1.1.1.100). Catalysed by 3-oxoacyl-[acyl-carrier protein] reductase: fabG.
19. (3R)-3-Hydroxydodecanoyl-[acyl-carrier protein] <=> trans-Dodec-2-enoyl-[acp]. (3R)-3-Hydroxydodecanoyl-[acyl-carrier protein] <=> trans-Dodec-2-enoyl-[acp] + H2O (R04965, EC 4.2.1.59). Catalysed by 3-hydroxyacyl-[acyl-carrier-protein] dehydratase: fabZ.
20. trans-Dodec-2-enoyl-[acp] <=> Dodecanoyl-[acyl-carrier protein]. Dodecanoyl-[acyl-carrier protein] + NAD+ <=> trans-Dodec-2-enoyl-[acp] + NADH + H+ (R04724, EC 1.3.1.9). Catalysed by enoyl-[acyl-carrier protein] reductase I: fabI. Alternatively: Dodecanoyl-[acyl-carrier protein] + NADP+ <=> trans-Dodec-2-enoyl-[acp] + NADPH + H+ (R04725, EC 1.3.1.10). Catalysed by enoyl-[acyl-carrier protein] reductase I: fabI.
21. Dodecanoyl-[acyl-carrier protein] + Malonyl-[acyl-carrier protein] <=> 3-Oxotetradecanoyl-[acp]. Dodecanoyl-[acyl-carrier protein] + Malonyl-[acyl-carrier protein] <=> 3-Oxotetradecanoyl-[acp] + CO2 + Acyl-carrier protein (R04726, EC 2.3.1.179). Catalysed by 3-oxoacyl-[acyl-carrier-protein] synthase II: fabF.
22. 3-Oxotetradecanoyl-[acp] <=> (3R)-3-Hydroxytetradecanoyl-[acyl-carrier protein]. (3R)-3-Hydroxytetradecanoyl-[acyl-carrier protein] + NADP+ <=> 3-Oxotetradecanoyl-[acp] + NADPH + H+ (R04566, EC 1.1.1.100). Catalysed by 3-oxoacyl-[acyl-carrier protein] reductase: fabG.
23. (3R)-3-Hydroxytetradecanoyl-[acyl-carrier protein] <=> trans-Tetradec-2-enoyl-[acp]. (3R)-3-Hydroxytetradecanoyl-[acyl-carrier protein] <=> trans-Tetradec-2-enoyl-[acp] + H2O (R04568, EC 4.2.1.59). Catalysed by 3-hydroxyacyl-[acyl-carrier-protein] dehydratase: fabZ.
24. trans-Tetradec-2-enoyl-[acp] <=> Tetradecanoyl-[acp]. Tetradecanoyl-[acp] + NAD+ <=> trans-Tetradec-2-enoyl-[acp] + NADH + H+ (R04966, EC 1.3.1.9). Catalysed by enoyl-[acyl-carrier protein] reductase I: fabI. Alternatively: Tetradecanoyl-[acp] + NADP+ <=> trans-Tetradec-2-enoyl-[acp] + NADPH + H+ (R04967, EC 1.3.1.10). Catalysed by enoyl-[acyl-carrier protein] reductase I: fabI.
25. Tetradecanoyl-[acp] + Malonyl-[acyl-carrier protein] <=> 3-Oxohexadecanoyl-[acp]. Tetradecanoyl-[acp] + Malonyl-[acyl-carrier protein] <=> 3-Oxohexadecanoyl-[acp] + CO2 + Acyl-carrier protein (R04968, EC 2.3.1.179). Catalysed by 3-oxoacyl-[acyl-carrier-protein] synthase II: fabF.
26. 3-Oxohexadecanoyl-[acp] <=> (3R)-3-Hydroxypalmitoyl-[acyl-carrier protein]. (3R)-3-Hydroxypalmitoyl-[acyl-carrier protein] + NADP+ <=> 3-Oxohexadecanoyl-[acp] + NADPH + H+ (R04543, EC 1.1.1.100). Catalysed by 3-oxoacyl-[acyl-carrier protein] reductase: fabG.
27. (3R)-3-Hydroxypalmitoyl-[acyl-carrier protein] <=> trans-Hexadec-2-enoyl-[acp]. (3R)-3-Hydroxypalmitoyl-[acyl-carrier protein] <=> trans-Hexadec-2-enoyl-[acp] + H2O (R04544, EC 4.2.1.59). Catalysed by 3-hydroxyacyl-[acyl-carrier-protein] dehydratase: fabZ.
28. trans-Hexadec-2-enoyl-[acp] <=> Hexadecanoyl-[acp]. Hexadecanoyl-[acp] + NAD+ <=> trans-Hexadec-2-enoyl-[acp] + NADH + H+ (R04969, EC 1.3.1.9). Catalysed by enoyl-[acyl-carrier protein] reductase I: fabI. Alternatively: Hexadecanoyl-[acp] + NADP+ <=> trans-Hexadec-2-enoyl-[acp] + NADPH + H+ (R04970, EC 1.3.1.10). Catalysed by enoyl-[acyl-carrier protein] reductase I: fabI.

beta-Oxidation (module M00087, complete in this genome)
1. Palmitoyl-CoA <=> trans-Hexadec-2-enoyl-CoA. Palmitoyl-CoA + FAD <=> trans-Hexadec-2-enoyl-CoA + FADH2 (R01279, EC 1.3.8.7). Catalysed by acyl-CoA dehydrogenase: OLD84_14425.
2. trans-Hexadec-2-enoyl-CoA <=> (S)-3-Hydroxyhexadecanoyl-CoA. Reaction R04738.
3. (S)-3-Hydroxyhexadecanoyl-CoA <=> 3-Oxopalmitoyl-CoA. Reaction R04737.
4. 3-Oxopalmitoyl-CoA <=> Tetradecanoyl-CoA + Acetyl-CoA. Tetradecanoyl-CoA + Acetyl-CoA <=> CoA + 3-Oxopalmitoyl-CoA (R03991, EC 2.3.1.16). Catalysed by acetyl-CoA acyltransferase: OLD84_12685.
5. Tetradecanoyl-CoA <=> trans-Tetradec-2-enoyl-CoA. Tetradecanoyl-CoA + FAD <=> trans-Tetradec-2-enoyl-CoA + FADH2 (R03990, EC 1.3.8.7). Catalysed by acyl-CoA dehydrogenase: OLD84_14425.
6. trans-Tetradec-2-enoyl-CoA <=> (S)-3-Hydroxytetradecanoyl-CoA. Reaction R04740.
7. (S)-3-Hydroxytetradecanoyl-CoA <=> 3-Oxotetradecanoyl-CoA. Reaction R04739.
8. 3-Oxotetradecanoyl-CoA <=> Lauroyl-CoA + Acetyl-CoA. Lauroyl-CoA + Acetyl-CoA <=> CoA + 3-Oxotetradecanoyl-CoA (R03858, EC 2.3.1.16). Catalysed by acetyl-CoA acyltransferase: OLD84_12685.
9. Lauroyl-CoA <=> 2-trans-Dodecenoyl-CoA. Lauroyl-CoA + FAD <=> 2-trans-Dodecenoyl-CoA + FADH2 (R03857, EC 1.3.8.7). Catalysed by acyl-CoA dehydrogenase: OLD84_14425.
10. 2-trans-Dodecenoyl-CoA <=> (S)-3-Hydroxydodecanoyl-CoA. Reaction R04170.
11. (S)-3-Hydroxydodecanoyl-CoA <=> 3-Oxododecanoyl-CoA. Reaction R04741.
12. 3-Oxododecanoyl-CoA <=> Decanoyl-CoA + Acetyl-CoA. Decanoyl-CoA + Acetyl-CoA <=> CoA + 3-Oxododecanoyl-CoA (R04742, EC 2.3.1.16). Catalysed by acetyl-CoA acyltransferase: OLD84_12685.
13. Decanoyl-CoA <=> trans-Dec-2-enoyl-CoA. Decanoyl-CoA + FAD <=> trans-Dec-2-enoyl-CoA + FADH2 (R04754, EC 1.3.8.7). Catalysed by acyl-CoA dehydrogenase: OLD84_14425.
14. trans-Dec-2-enoyl-CoA <=> (S)-Hydroxydecanoyl-CoA. Reaction R04744.
15. (S)-Hydroxydecanoyl-CoA <=> 3-Oxodecanoyl-CoA. Reaction R04743.
16. 3-Oxodecanoyl-CoA <=> Octanoyl-CoA + Acetyl-CoA. Octanoyl-CoA + Acetyl-CoA <=> CoA + 3-Oxodecanoyl-CoA (R03778, EC 2.3.1.16). Catalysed by acetyl-CoA acyltransferase: OLD84_12685.
17. Octanoyl-CoA <=> trans-Oct-2-enoyl-CoA. Octanoyl-CoA + FAD <=> trans-Oct-2-enoyl-CoA + FADH2 (R03777, EC 1.3.8.7). Catalysed by acyl-CoA dehydrogenase: OLD84_14425.
18. trans-Oct-2-enoyl-CoA <=> (S)-3-Hydroxyoctanoyl-CoA. Reaction R04746.
19. (S)-3-Hydroxyoctanoyl-CoA <=> 3-Oxooctanoyl-CoA. Reaction R04745.
20. 3-Oxooctanoyl-CoA <=> Hexanoyl-CoA + Acetyl-CoA. Hexanoyl-CoA + Acetyl-CoA <=> CoA + 3-Oxooctanoyl-CoA (R04747, EC 2.3.1.16). Catalysed by acetyl-CoA acyltransferase: OLD84_12685.
21. Hexanoyl-CoA <=> trans-Hex-2-enoyl-CoA. Hexanoyl-CoA + FAD <=> trans-Hex-2-enoyl-CoA + FADH2 (R04751, EC 1.3.8.7). Catalysed by acyl-CoA dehydrogenase: OLD84_14425.
22. trans-Hex-2-enoyl-CoA <=> (S)-Hydroxyhexanoyl-CoA. Reaction R04749.
23. (S)-Hydroxyhexanoyl-CoA <=> 3-Oxohexanoyl-CoA. Reaction R04748.
24. 3-Oxohexanoyl-CoA <=> Butanoyl-CoA + Acetyl-CoA. Acetyl-CoA + Butanoyl-CoA <=> CoA + 3-Oxohexanoyl-CoA (R01177, EC 2.3.1.16, 2.3.1.9). Catalysed by acetyl-CoA C-acetyltransferase: OLD84_14310, OLD84_17330; acetyl-CoA acyltransferase: OLD84_12685.
25. Butanoyl-CoA <=> Crotonoyl-CoA. Butanoyl-CoA + FAD <=> FADH2 + Crotonoyl-CoA (R01175, EC 1.3.8.7). Catalysed by acyl-CoA dehydrogenase: OLD84_14425.
26. Crotonoyl-CoA <=> (S)-3-Hydroxybutanoyl-CoA. (S)-3-Hydroxybutanoyl-CoA <=> Crotonoyl-CoA + H2O (R03026, EC 4.2.1.150). Catalysed by short-chain-enoyl-CoA hydratase: OLD84_09845, OLD84_14205.
27. (S)-3-Hydroxybutanoyl-CoA <=> Acetoacetyl-CoA. Reaction R01975.
28. Acetoacetyl-CoA <=> Acetyl-CoA. 2 Acetyl-CoA <=> CoA + Acetoacetyl-CoA (R00238, EC 2.3.1.16, 2.3.1.9). Catalysed by acetyl-CoA C-acetyltransferase: OLD84_14310, OLD84_17330; acetyl-CoA acyltransferase: OLD84_12685.

Citrate cycle (TCA cycle, Krebs cycle) (module M00009, complete in this genome)
1. Acetyl-CoA + Oxaloacetate <=> Citrate. Citrate + CoA <=> Acetyl-CoA + H2O + Oxaloacetate (R00351, EC 2.3.3.1, 2.3.3.5). Catalysed by citrate synthase: citZ (OLD84_11960).
2. Citrate <=> Isocitrate. Citrate <=> cis-Aconitate + H2O (R01325, EC 4.2.1.3). Catalysed by aconitate hydratase: OLD84_08065, acnA (OLD84_09760). Then: Isocitrate <=> cis-Aconitate + H2O (R01900, EC 4.2.1.3). Catalysed by aconitate hydratase: OLD84_08065, acnA. Alternatively: Citrate <=> Isocitrate (R01324, EC 4.2.1.3). Catalysed by aconitate hydratase: OLD84_08065, acnA.
3. Isocitrate <=> 2-Oxoglutarate. Isocitrate + NADP+ <=> Oxalosuccinate + NADPH + H+ (R01899, EC 1.1.1.42). Catalysed by isocitrate dehydrogenase: icd (OLD84_11955). Then: Oxalosuccinate <=> 2-Oxoglutarate + CO2 (R00268, EC 1.1.1.42). Catalysed by isocitrate dehydrogenase: icd. Alternatively: Isocitrate + NADP+ <=> 2-Oxoglutarate + CO2 + NADPH + H+ (R00267, EC 1.1.1.42). Catalysed by isocitrate dehydrogenase: icd.
4. 2-Oxoglutarate + Enzyme N6-(lipoyl)lysine => [Dihydrolipoyllysine-residue succinyltransferase] S-succinyldihydrolipoyllysine. 2-Oxoglutarate + Thiamin diphosphate <=> 3-Carboxy-1-hydroxypropyl-ThPP + CO2 (R00621, EC 1.2.4.2). Catalysed by 2-oxoglutarate dehydrogenase E1 component: OLD84_06775. Then: 3-Carboxy-1-hydroxypropyl-ThPP + Enzyme N6-(lipoyl)lysine <=> [Dihydrolipoyllysine-residue succinyltransferase] S-succinyldihydrolipoyllysine + Thiamin diphosphate (R03316, EC 1.2.4.2). Catalysed by 2-oxoglutarate dehydrogenase E1 component: OLD84_06775. Alternatively: 2-Oxoglutarate + Enzyme N6-(lipoyl)lysine <=> [Dihydrolipoyllysine-residue succinyltransferase] S-succinyldihydrolipoyllysine + CO2 (R01700, EC 1.2.4.2). Catalysed by 2-oxoglutarate dehydrogenase E1 component: OLD84_06775.
5. [Dihydrolipoyllysine-residue succinyltransferase] S-succinyldihydrolipoyllysine => Succinyl-CoA + Enzyme N6-(dihydrolipoyl)lysine. Succinyl-CoA + Enzyme N6-(dihydrolipoyl)lysine <=> CoA + [Dihydrolipoyllysine-residue succinyltransferase] S-succinyldihydrolipoyllysine (R02570, EC 2.3.1.61). Catalysed by 2-oxoglutarate dehydrogenase E2 component (dihydrolipoamide succinyltransferase): odhB (OLD84_06780).
6. Enzyme N6-(dihydrolipoyl)lysine <=> Enzyme N6-(lipoyl)lysine. Enzyme N6-(dihydrolipoyl)lysine + NAD+ <=> Enzyme N6-(lipoyl)lysine + NADH + H+ (R07618, EC 1.8.1.4). Catalysed by dihydrolipoyl dehydrogenase: lpdA (OLD84_08315), lpdA (OLD84_10590).
7. Succinyl-CoA <=> Succinate. ATP + Succinate + CoA <=> ADP + Orthophosphate + Succinyl-CoA (R00405, EC 6.2.1.5). Catalysed by succinyl-CoA synthetase alpha subunit: sucD (OLD84_08965); succinyl-CoA synthetase beta subunit: sucC (OLD84_08960). Alternatively: Succinyl-CoA + Acetate <=> Acetyl-CoA + Succinate (R10343, EC 2.8.3.18). Catalysed by succinyl-CoA:acetate CoA-transferase: OLD84_18295.
8. Succinate <=> Fumarate. Quinone + Succinate <=> Hydroquinone + Fumarate (R02164, EC 1.3.5.1). Catalysed by succinate dehydrogenase flavoprotein subunit: sdhA (OLD84_11750); succinate dehydrogenase iron-sulfur subunit: sdhB (OLD84_11745); succinate dehydrogenase cytochrome b subunit: OLD84_11755.
9. Fumarate <=> (S)-Malate. (S)-Malate <=> Fumarate + H2O (R01082, EC 4.2.1.2). Catalysed by fumarate hydratase, class II: fumC (OLD84_06955), OLD84_18360.
10. (S)-Malate <=> Oxaloacetate. (S)-Malate + NAD+ <=> Oxaloacetate + NADH + H+ (R00342, EC 1.1.1.37). Catalysed by malate dehydrogenase: mdh (OLD84_11950). Alternatively: (S)-Malate + Quinone <=> Oxaloacetate + Hydroquinone (R00361, EC 1.1.5.4). Catalysed by malate dehydrogenase (quinone): mqo (OLD84_15440), OLD84_18745.

Valine/isoleucine biosynthesis, pyruvate => valine / 2-oxobutanoate => isoleucine (module M00019, complete in this genome)
1. Pyruvate <=> (S)-2-Acetolactate. (S)-2-Acetolactate + CO2 <=> 2 Pyruvate (R00226, EC 2.2.1.6). Catalysed by acetolactate synthase I/II/III large subunit: OLD84_05415; acetolactate synthase I/III small subunit: ilvN (OLD84_13990).
2. (S)-2-Acetolactate <=> 3-Hydroxy-3-methyl-2-oxobutanoic acid (R05071, EC 1.1.1.86). Catalysed by ketol-acid reductoisomerase: ilvC (OLD84_13985).
3. 3-Hydroxy-3-methyl-2-oxobutanoic acid => (R)-2,3-Dihydroxy-3-methylbutanoate. (R)-2,3-Dihydroxy-3-methylbutanoate + NADP+ <=> 3-Hydroxy-3-methyl-2-oxobutanoic acid + NADPH + H+ (R04440, EC 1.1.1.86). Catalysed by ketol-acid reductoisomerase: ilvC.
Alternative to steps 2-3: (S)-2-Acetolactate => (R)-2,3-Dihydroxy-3-methylbutanoate. (R)-2,3-Dihydroxy-3-methylbutanoate + NADP+ <=> (S)-2-Acetolactate + NADPH + H+ (R04439, EC 1.1.1.86). Catalysed by ketol-acid reductoisomerase: ilvC.
4. (R)-2,3-Dihydroxy-3-methylbutanoate <=> 3-Methyl-2-oxobutanoic acid. (R)-2,3-Dihydroxy-3-methylbutanoate <=> 3-Methyl-2-oxobutanoic acid + H2O (R04441, EC 4.2.1.9). Catalysed by dihydroxy-acid dehydratase: ilvD (OLD84_14000).
5. 3-Methyl-2-oxobutanoic acid <=> L-Valine. L-Valine + 2-Oxoglutarate <=> 3-Methyl-2-oxobutanoic acid + L-Glutamate (R01214, EC 2.6.1.42). Catalysed by branched-chain amino acid aminotransferase: OLD84_14010.
6. New starting compound: 2-Oxobutanoate <=> (S)-2-Aceto-2-hydroxybutanoate. Pyruvate + 2-Oxobutanoate <=> (S)-2-Aceto-2-hydroxybutanoate + CO2 (R08648, EC 2.2.1.6). Catalysed by acetolactate synthase I/II/III large subunit: OLD84_05415; acetolactate synthase I/III small subunit: ilvN.
7. (S)-2-Aceto-2-hydroxybutanoate <=> (R)-3-Hydroxy-3-methyl-2-oxopentanoate (R05069, EC 1.1.1.86). Catalysed by ketol-acid reductoisomerase: ilvC.
8. (R)-3-Hydroxy-3-methyl-2-oxopentanoate => (R)-2,3-Dihydroxy-3-methylpentanoate. (R)-2,3-Dihydroxy-3-methylpentanoate + NADP+ <=> (R)-3-Hydroxy-3-methyl-2-oxopentanoate + NADPH + H+ (R05068, EC 1.1.1.86). Catalysed by ketol-acid reductoisomerase: ilvC.
9. (R)-2,3-Dihydroxy-3-methylpentanoate <=> (S)-3-Methyl-2-oxopentanoic acid. (R)-2,3-Dihydroxy-3-methylpentanoate <=> (S)-3-Methyl-2-oxopentanoic acid + H2O (R05070, EC 4.2.1.9). Catalysed by dihydroxy-acid dehydratase: ilvD.
10. (S)-3-Methyl-2-oxopentanoic acid <=> L-Isoleucine. L-Isoleucine + 2-Oxoglutarate <=> (S)-3-Methyl-2-oxopentanoic acid + L-Glutamate (R02199, EC 2.6.1.42). Catalysed by branched-chain amino acid aminotransferase: OLD84_14010.

Histidine biosynthesis, PRPP => histidine (module M00026, complete in this genome)
1. 5-Phospho-alpha-D-ribose 1-diphosphate <=> 1-(5-Phospho-D-ribosyl)-ATP. 1-(5-Phospho-D-ribosyl)-ATP + Diphosphate <=> ATP + 5-Phospho-alpha-D-ribose 1-diphosphate (R01071, EC 2.4.2.17). Catalysed by ATP phosphoribosyltransferase: hisG (OLD84_03605).
2. 1-(5-Phospho-D-ribosyl)-ATP <=> Phosphoribosyl-AMP. 1-(5-Phospho-D-ribosyl)-ATP + H2O <=> Phosphoribosyl-AMP + Diphosphate (R04035, EC 3.6.1.31). Catalysed by phosphoribosyl-AMP cyclohydrolase / phosphoribosyl-ATP pyrophosphohydrolase: hisIE (OLD84_03575).
3. Phosphoribosyl-AMP <=> 5-(5-Phospho-D-ribosylaminoformimino)-1-(5-phosphoribosyl)-imidazole-4-carboxamide. Phosphoribosyl-AMP + H2O <=> 5-(5-Phospho-D-ribosylaminoformimino)-1-(5-phosphoribosyl)-imidazole-4-carboxamide (R04037, EC 3.5.4.19). Catalysed by phosphoribosyl-AMP cyclohydrolase / phosphoribosyl-ATP pyrophosphohydrolase: hisIE.
4. 5-(5-Phospho-D-ribosylaminoformimino)-1-(5-phosphoribosyl)-imidazole-4-carboxamide <=> N-(5'-Phospho-D-1'-ribulosylformimino)-5-amino-1-(5''-phospho-D-ribosyl)-4-imidazolecarboxamide (R04640, EC 5.3.1.16). Catalysed by phosphoribosylformimino-5-aminoimidazole carboxamide ribotide isomerase: hisA (OLD84_03585).
5. N-(5'-Phospho-D-1'-ribulosylformimino)-5-amino-1-(5''-phospho-D-ribosyl)-4-imidazolecarboxamide <=> D-erythro-1-(Imidazol-4-yl)glycerol 3-phosphate. N-(5'-Phospho-D-1'-ribulosylformimino)-5-amino-1-(5''-phospho-D-ribosyl)-4-imidazolecarboxamide + L-Glutamine <=> D-erythro-1-(Imidazol-4-yl)glycerol 3-phosphate + 1-(5'-Phosphoribosyl)-5-amino-4-imidazolecarboxamide + L-Glutamate (R04558, EC 4.3.2.10). Catalysed by imidazole glycerol-phosphate synthase subunit HisF: hisF (OLD84_03580); imidazole glycerol-phosphate synthase subunit HisH: hisH (OLD84_03590).
6. D-erythro-1-(Imidazol-4-yl)glycerol 3-phosphate <=> 3-(Imidazol-4-yl)-2-oxopropyl phosphate. D-erythro-1-(Imidazol-4-yl)glycerol 3-phosphate <=> 3-(Imidazol-4-yl)-2-oxopropyl phosphate + H2O (R03457, EC 4.2.1.19). Catalysed by imidazoleglycerol-phosphate dehydratase: hisB (OLD84_03595).
7. 3-(Imidazol-4-yl)-2-oxopropyl phosphate <=> L-Histidinol phosphate. L-Histidinol phosphate + 2-Oxoglutarate <=> 3-(Imidazol-4-yl)-2-oxopropyl phosphate + L-Glutamate (R03243, EC 2.6.1.9). Catalysed by histidinol-phosphate aminotransferase: hisC (OLD84_03570), hisC (OLD84_10175).
8. L-Histidinol phosphate <=> L-Histidinol. L-Histidinol phosphate + H2O <=> L-Histidinol + Orthophosphate (R03013, EC 3.1.3.15). Catalysed by histidinol-phosphatase (PHP family): OLD84_03615.
9. L-Histidinol <=> L-Histidinal. L-Histidinol + NAD+ <=> L-Histidinal + NADH + H+ (R03012, EC 1.1.1.23). Catalysed by histidinol dehydrogenase: hisD (OLD84_03600).
10. L-Histidinal <=> L-Histidine. L-Histidinal + H2O + NAD+ <=> L-Histidine + NADH + H+ (R01163, EC 1.1.1.23). Catalysed by histidinol dehydrogenase: hisD.

Riboflavin biosynthesis, plants and bacteria, GTP => riboflavin/FMN/FAD (module M00125, complete in this genome)
1. GTP <=> 2,5-Diamino-6-(5-phospho-D-ribosylamino)pyrimidin-4(3H)-one. GTP + 4 H2O <=> Formate + 2,5-Diamino-6-(5-phospho-D-ribosylamino)pyrimidin-4(3H)-one + 2 Orthophosphate (R00425, EC 3.5.4.25). Catalysed by 3,4-dihydroxy 2-butanone 4-phosphate synthase / GTP cyclohydrolase II: OLD84_05360.
2. 2,5-Diamino-6-(5-phospho-D-ribosylamino)pyrimidin-4(3H)-one <=> 5-Amino-6-(5'-phosphoribosylamino)uracil. 2,5-Diamino-6-(5-phospho-D-ribosylamino)pyrimidin-4(3H)-one + H2O <=> 5-Amino-6-(5'-phosphoribosylamino)uracil + Ammonia (R03459, EC 3.5.4.26). Catalysed by diaminohydroxyphosphoribosylaminopyrimidine deaminase / 5-amino-6-(5-phosphoribosylamino)uracil reductase: ribD (OLD84_05350).
3. 5-Amino-6-(5'-phosphoribosylamino)uracil <=> 5-Amino-6-(5'-phospho-D-ribitylamino)uracil. 5-Amino-6-(5'-phospho-D-ribitylamino)uracil + NADP+ <=> 5-Amino-6-(5'-phosphoribosylamino)uracil + NADPH + H+ (R03458, EC 1.1.1.193). Catalysed by diaminohydroxyphosphoribosylaminopyrimidine deaminase / 5-amino-6-(5-phosphoribosylamino)uracil reductase: ribD.
4. 5-Amino-6-(5'-phospho-D-ribitylamino)uracil <=> 5-Amino-6-(1-D-ribitylamino)uracil. 5-Amino-6-(5'-phospho-D-ribitylamino)uracil + H2O <=> 5-Amino-6-(1-D-ribitylamino)uracil + Orthophosphate (R07280, EC 3.1.3.104). Catalysed by 5-amino-6-(5-phospho-D-ribitylamino)uracil phosphatase: OLD84_13485.
5. New starting compound: D-Ribulose 5-phosphate <=> L-3,4-Dihydroxybutan-2-one 4-phosphate. D-Ribulose 5-phosphate <=> L-3,4-Dihydroxybutan-2-one 4-phosphate + Formate (R07281, EC 4.1.99.12). Catalysed by 3,4-dihydroxy 2-butanone 4-phosphate synthase / GTP cyclohydrolase II: OLD84_05360.
6. 5-Amino-6-(1-D-ribitylamino)uracil + L-3,4-Dihydroxybutan-2-one 4-phosphate <=> 6,7-Dimethyl-8-(D-ribityl)lumazine. 5-Amino-6-(1-D-ribitylamino)uracil + L-3,4-Dihydroxybutan-2-one 4-phosphate <=> 6,7-Dimethyl-8-(D-ribityl)lumazine + 2 H2O + Orthophosphate (R04457, EC 2.5.1.78). Catalysed by 6,7-dimethyl-8-ribityllumazine synthase: ribE (OLD84_05365).
7. 6,7-Dimethyl-8-(D-ribityl)lumazine <=> Riboflavin. 2 6,7-Dimethyl-8-(D-ribityl)lumazine <=> Riboflavin + 5-Amino-6-(1-D-ribitylamino)uracil (R00066, EC 2.5.1.9). Catalysed by riboflavin synthase: ribE (OLD84_05355).
8. Riboflavin <=> FMN. ATP + Riboflavin <=> ADP + FMN (R00549, EC 2.7.1.26). Catalysed by riboflavin kinase / FMN adenylyltransferase: OLD84_09245.
9. FMN <=> FAD. ATP + FMN <=> Diphosphate + FAD (R00161, EC 2.7.7.2). Catalysed by riboflavin kinase / FMN adenylyltransferase: OLD84_09245.

Menaquinone biosynthesis, chorismate (+ polyprenyl-PP) => menaquinol (module M00116, complete in this genome)
1. Chorismate <=> Isochorismate (R01717, EC 5.4.4.2). Catalysed by menaquinone-specific isochorismate synthase: OLD84_12410.
2. Isochorismate <=> 2-Succinyl-5-enolpyruvyl-6-hydroxy-3-cyclohexene-1-carboxylate. Isochorismate + 2-Oxoglutarate <=> 2-Succinyl-5-enolpyruvyl-6-hydroxy-3-cyclohexene-1-carboxylate + CO2 (R08165, EC 2.2.1.9). Catalysed by 2-succinyl-5-enolpyruvyl-6-hydroxy-3-cyclohexene-1-carboxylate synthase: menD (OLD84_12405).
3. 2-Succinyl-5-enolpyruvyl-6-hydroxy-3-cyclohexene-1-carboxylate <=> (1R,6R)-6-Hydroxy-2-succinylcyclohexa-2,4-diene-1-carboxylate. 2-Succinyl-5-enolpyruvyl-6-hydroxy-3-cyclohexene-1-carboxylate <=> (1R,6R)-6-Hydroxy-2-succinylcyclohexa-2,4-diene-1-carboxylate + Pyruvate (R08166, EC 4.2.99.20). Catalysed by 2-succinyl-6-hydroxy-2,4-cyclohexadiene-1-carboxylate synthase: menH (OLD84_12400).
4. (1R,6R)-6-Hydroxy-2-succinylcyclohexa-2,4-diene-1-carboxylate <=> 2-Succinylbenzoate. 2-Succinylbenzoate + H2O <=> (1R,6R)-6-Hydroxy-2-succinylcyclohexa-2,4-diene-1-carboxylate (R04031, EC 4.2.1.113). Catalysed by o-succinylbenzoate synthase: menC (OLD84_15100), menC (OLD84_15580).
5. 2-Succinylbenzoate <=> 2-Succinylbenzoyl-CoA. ATP + 2-Succinylbenzoate + CoA <=> AMP + Diphosphate + 2-Succinylbenzoyl-CoA (R04030, EC 6.2.1.26). Catalysed by o-succinylbenzoate---CoA ligase: OLD84_12390.
6. 2-Succinylbenzoyl-CoA <=> 1,4-Dihydroxy-2-naphthoyl-CoA. 2-Succinylbenzoyl-CoA <=> 1,4-Dihydroxy-2-naphthoyl-CoA + H2O (R07263, EC 4.1.3.36). Catalysed by naphthoate synthase: menB (OLD84_12395).
7. 1,4-Dihydroxy-2-naphthoyl-CoA <=> 1,4-Dihydroxy-2-naphthoate. 1,4-Dihydroxy-2-naphthoyl-CoA + H2O <=> 1,4-Dihydroxy-2-naphthoate + CoA (R07262, EC 3.1.2.28). Catalysed by 1,4-dihydroxy-2-naphthoyl-CoA hydrolase: OLD84_12420.
8. 1,4-Dihydroxy-2-naphthoate + all-trans-Polyprenyl diphosphate <=> Demethylmenaquinol. all-trans-Polyprenyl diphosphate + 1,4-Dihydroxy-2-naphthoate <=> Demethylmenaquinol + Diphosphate + CO2 (R10757, EC 2.5.1.74). Catalysed by 1,4-dihydroxy-2-naphthoate polyprenyltransferase: OLD84_12415.
9. Demethylmenaquinol <=> Menaquinol. Demethylmenaquinol + S-Adenosyl-L-methionine <=> Menaquinol + S-Adenosyl-L-homocysteine (R09736, EC 2.1.1.163). Catalysed by demethylmenaquinone methyltransferase / 2-methoxy-6-polyprenyl-1,4-benzoquinol methylase: menG (OLD84_10205).

Glycolysis (Embden-Meyerhof pathway), glucose => pyruvate (module M00001, complete in this genome)
1. alpha-D-Glucose <=> alpha-D-Glucose 6-phosphate. ATP + alpha-D-Glucose <=> ADP + alpha-D-Glucose 6-phosphate (R01786, EC 2.7.1.2). Catalysed by glucokinase: OLD84_10880.
2. alpha-D-Glucose 6-phosphate <=> D-Fructose 6-phosphate. Reaction R13199.
3. D-Fructose 6-phosphate <=> D-Fructose 1,6-bisphosphate. ATP + D-Fructose 6-phosphate <=> ADP + D-Fructose 1,6-bisphosphate (R00756, EC 2.7.1.11). Catalysed by 6-phosphofructokinase 1: pfkA (OLD84_11980).
4. D-Fructose 1,6-bisphosphate <=> Glycerone phosphate + D-Glyceraldehyde 3-phosphate (R01068, EC 4.1.2.13). Catalysed by fructose-bisphosphate aldolase, class I: OLD84_07550; fructose-bisphosphate aldolase, class II: fba (OLD84_17280).
5. Glycerone phosphate <=> D-Glyceraldehyde 3-phosphate. D-Glyceraldehyde 3-phosphate <=> Glycerone phosphate (R01015, EC 5.3.1.1). Catalysed by triosephosphate isomerase (TIM): tpiA (OLD84_12955).
6. D-Glyceraldehyde 3-phosphate <=> 3-Phospho-D-glyceroyl phosphate. D-Glyceraldehyde 3-phosphate + Orthophosphate + NAD+ <=> 3-Phospho-D-glyceroyl phosphate + NADH + H+ (R01061, EC 1.2.1.12). Catalysed by glyceraldehyde 3-phosphate dehydrogenase (phosphorylating): gap (OLD84_12965).
7. 3-Phospho-D-glyceroyl phosphate <=> 3-Phospho-D-glycerate. Reaction R01512.
8. 3-Phospho-D-glycerate <=> 2-Phospho-D-glycerate. 2-Phospho-D-glycerate <=> 3-Phospho-D-glycerate (R01518, EC 5.4.2.11, 5.4.2.12). Catalysed by 2,3-bisphosphoglycerate-dependent phosphoglycerate mutase: OLD84_09910; 2,3-bisphosphoglycerate-independent phosphoglycerate mutase: gpmI (OLD84_12950).
9. 2-Phospho-D-glycerate <=> Phosphoenolpyruvate. 2-Phospho-D-glycerate <=> Phosphoenolpyruvate + H2O (R00658, EC 4.2.1.11). Catalysed by enolase 1/2/3: eno (OLD84_12945).
10. Phosphoenolpyruvate <=> Pyruvate. ATP + Pyruvate <=> ADP + Phosphoenolpyruvate (R00200, EC 2.7.1.40). Catalysed by pyruvate kinase: pyk (OLD84_11975).

PreQ1 biosynthesis, GTP => 7-Aminomethyl-7-deazaguanine (module M00988, complete in this genome)
1. GTP <=> Formamidopyrimidine nucleoside triphosphate. GTP + H2O <=> Formamidopyrimidine nucleoside triphosphate (R00428, EC 3.5.4.16). Catalysed by GTP cyclohydrolase IB: folE2 (OLD84_09800).
2. Formamidopyrimidine nucleoside triphosphate <=> 2,5-Diaminopyrimidine nucleoside triphosphate. Formamidopyrimidine nucleoside triphosphate + H2O <=> 2,5-Diaminopyrimidine nucleoside triphosphate + Formate (R05046, EC 3.5.4.16). Catalysed by GTP cyclohydrolase IB: folE2.
3. 2,5-Diaminopyrimidine nucleoside triphosphate <=> 2,5-Diamino-6-(5'-triphosphoryl-3',4'-trihydroxy-2'-oxopentyl)-amino-4-oxopyrimidine (R05048, EC 3.5.4.16). Catalysed by GTP cyclohydrolase IB: folE2.
4. 2,5-Diamino-6-(5'-triphosphoryl-3',4'-trihydroxy-2'-oxopentyl)-amino-4-oxopyrimidine <=> 7,8-Dihydroneopterin 3'-triphosphate. 7,8-Dihydroneopterin 3'-triphosphate + H2O <=> 2,5-Diamino-6-(5'-triphosphoryl-3',4'-trihydroxy-2'-oxopentyl)-amino-4-oxopyrimidine (R04639, EC 3.5.4.16). Catalysed by GTP cyclohydrolase IB: folE2.
5. 7,8-Dihydroneopterin 3'-triphosphate <=> 6-Carboxy-5,6,7,8-tetrahydropterin. 7,8-Dihydroneopterin 3'-triphosphate + H2O <=> 6-Carboxy-5,6,7,8-tetrahydropterin + Acetaldehyde + Triphosphate (R09959, EC 4.1.2.50). Catalysed by 6-pyruvoyltetrahydropterin/6-carboxytetrahydropterin synthase: queD (OLD84_14820).
6. 6-Carboxy-5,6,7,8-tetrahydropterin <=> 7-Carboxy-7-carbaguanine. 6-Carboxy-5,6,7,8-tetrahydropterin <=> 7-Carboxy-7-carbaguanine + Ammonia (R10002, EC 4.3.99.3). Catalysed by 7-carboxy-7-deazaguanine synthase: queE (OLD84_14815).
7. 7-Carboxy-7-carbaguanine <=> 7-Cyano-7-carbaguanine. 2 ATP + Ammonia + 7-Carboxy-7-carbaguanine <=> 2 AMP + 2 Diphosphate + 7-Cyano-7-carbaguanine (R09978, EC 6.3.4.20). Catalysed by 7-cyano-7-deazaguanine synthase: queC (OLD84_14825).
8. 7-Cyano-7-carbaguanine <=> 7-Aminomethyl-7-carbaguanine. 7-Aminomethyl-7-carbaguanine + 2 NADP+ <=> 7-Cyano-7-carbaguanine + 2 NADPH + 2 H+ (R07605, EC 1.7.1.13). Catalysed by 7-cyano-7-deazaguanine reductase: queF (OLD84_14035).

Gluconeogenesis, oxaloacetate => fructose-6P (module M00003, complete in this genome)
1. Oxaloacetate <=> Phosphoenolpyruvate. ATP + Oxaloacetate <=> ADP + Phosphoenolpyruvate + CO2 (R00341, EC 4.1.1.49). Catalysed by phosphoenolpyruvate carboxykinase (ATP): pckA (OLD84_12355).
2. Phosphoenolpyruvate <=> 2-Phospho-D-glycerate. Reaction R00658 (eno), as in step 9 of module M00001.
3. 2-Phospho-D-glycerate <=> 3-Phospho-D-glycerate. Reaction R01518 (OLD84_09910, gpmI), as in step 8 of module M00001.
4. 3-Phospho-D-glycerate <=> 3-Phospho-D-glyceroyl phosphate. Reaction R01512.
5. 3-Phospho-D-glyceroyl phosphate <=> D-Glyceraldehyde 3-phosphate. Reaction R01061 (gap), as in step 6 of module M00001.
6. D-Glyceraldehyde 3-phosphate <=> Glycerone phosphate. Reaction R01015 (tpiA), as in step 5 of module M00001.
7. Glycerone phosphate + D-Glyceraldehyde 3-phosphate <=> D-Fructose 1,6-bisphosphate. Reaction R01068 (OLD84_07550, fba), as in step 4 of module M00001.
8. D-Fructose 1,6-bisphosphate <=> D-Fructose 6-phosphate. D-Fructose 1,6-bisphosphate + H2O <=> D-Fructose 6-phosphate + Orthophosphate (R00762, EC 3.1.3.11). Catalysed by fructose-1,6-bisphosphatase II: glpX (OLD84_17265).
